A KEGG organism pathway
Organism: Virgibacillus pantothenticus (Prokaryotes > Bacteria > Bacilli > Virgibacillus) (part 6 of 7)
Genes are placed on KEGG's reference pathway by orthology. The organism may not use every step.

[Further reactions]
  (S)-2-Methylbutanoyl-CoA <=> [Dihydrolipoyllysine-residue (2-methylpropanoyl)transferase] S-(2-methylbutanoyl)dihydrolipoyllysine. (S)-2-Methylbutanoyl-CoA + Enzyme N6-(dihydrolipoyl)lysine <=> CoA + [Dihydrolipoyllysine-residue (2-methylpropanoyl)transferase] S-(2-methylbutanoyl)dihydrolipoyllysine (R03174, EC 2.3.1.168). Catalysed by 2-oxoisovalerate dehydrogenase E2 component (dihydrolipoyl transacylase): KBP50_02905, KBP50_08240.
  D-Fructose <=> D-Fructose 6-phosphate. ATP + D-Fructose <=> ADP + D-Fructose 6-phosphate (R00760, EC 2.7.1.4). Catalysed by fructokinase: KBP50_13705.
  D-Fructose 1-phosphate <=> Glycerone phosphate. D-Fructose 1-phosphate <=> Glycerone phosphate + D-Glyceraldehyde (R02568, EC 4.1.2.13). Catalysed by fructose-bisphosphate aldolase, class I: KBP50_21305; fructose-bisphosphate aldolase, class II: KBP50_19910, KBP50_21320.
  D-Fructose 1-phosphate <=> D-Fructose 1,6-bisphosphate. ATP + D-Fructose 1-phosphate <=> ADP + D-Fructose 1,6-bisphosphate (R13203, EC 2.7.1.56). Catalysed by 1-phosphofructokinase: KBP50_14010.
  D-Mannose <=> D-Mannose 6-phosphate. Protein N(pi)-phospho-L-histidine + D-Mannose <=> Protein histidine + D-Mannose 6-phosphate (R02630, EC 2.7.1.191). Catalysed by mannose PTS system EIIC component: KBP50_03890; mannose PTS system EIIBCA component: KBP50_13290.
  D-Fructose <=> D-Fructose 1-phosphate. Protein N(pi)-phospho-L-histidine + D-Fructose <=> Protein histidine + D-Fructose 1-phosphate (R03232, EC 2.7.1.202). Catalysed by fructose PTS system EIIA component: KBP50_02605, KBP50_20670; fructose PTS system EIIBC or EIIC component: KBP50_02610, KBP50_20675, KBP50_21315.
  alpha-D-Glucose <=> beta-D-Glucose (R01602, EC 5.1.3.3). Catalysed by aldose 1-epimerase: KBP50_19345.
  beta-D-Glucose <=> beta-D-Glucose 6-phosphate. ATP + beta-D-Glucose <=> ADP + beta-D-Glucose 6-phosphate (R01600, EC 2.7.1.2). Catalysed by glucokinase: KBP50_07960, KBP50_13175.
  alpha-D-Glucose <=> Dextrin. Dextrin + H2O <=> D-Glucose + Dextrin (R01791, EC 3.2.1.10). Catalysed by oligo-1,6-glucosidase: KBP50_02755.
  alpha-D-Glucose 6-phosphate <=> alpha-D-Glucose. Protein N(pi)-phospho-L-histidine + D-Glucose <=> Protein histidine + alpha-D-Glucose 6-phosphate (R02738, EC 2.7.1.199). Catalysed by sugar PTS system EIIA component: KBP50_20790; maltose/glucose PTS system EIICB component: KBP50_01320, KBP50_19600, KBP50_20205, KBP50_20380; glucose PTS system EIICBA or EIICB component: KBP50_13310, KBP50_21275.
  CMP <=> Cytidine. CMP + H2O <=> Cytidine + Orthophosphate (R00511, EC 3.1.3.5). Catalysed by 5'/3'-nucleotidase: surE.
  Cytidine <=> Uridine. Cytidine + H2O <=> Uridine + Ammonia (R01878, EC 3.5.4.5). Catalysed by cytidine deaminase: cdd (KBP50_08820).
  Uracil <=> Cytosine. Cytosine + H2O <=> Uracil + Ammonia (R00974, EC 3.5.4.1). Catalysed by cytosine/creatinine deaminase: codA (KBP50_13645).
  Cytidine <=> Cytosine. Cytidine + Orthophosphate <=> Cytosine + alpha-D-Ribose 1-phosphate (R02296, EC 2.4.2.2). Catalysed by pyrimidine-nucleoside phosphorylase: KBP50_08360.
  CMP <=> Cytidine. ATP + Cytidine <=> ADP + CMP (R00513, EC 2.7.1.48). Catalysed by uridine kinase: udk (KBP50_07450).
  CMP <=> Cytidine. UTP + Cytidine <=> UDP + CMP (R00516). Catalysed by uridine kinase: udk.
  CMP <=> Cytidine. GTP + Cytidine <=> GDP + CMP (R00517, EC 2.7.1.48). Catalysed by uridine kinase: udk.
  CMP <=> Cytidine. dATP + Cytidine <=> dADP + CMP (R01548). Catalysed by uridine kinase: udk.
  CMP <=> Cytidine. dGTP + Cytidine <=> dGDP + CMP (R02091). Catalysed by uridine kinase: udk.
  CMP <=> Cytidine. dCTP + Cytidine <=> dCDP + CMP (R02371). Catalysed by uridine kinase: udk.
  CMP <=> Cytidine. dUTP + Cytidine <=> dUDP + CMP (R02372). Catalysed by uridine kinase: udk.
  CDP <=> CMP. ATP + CMP <=> ADP + CDP (R00512, EC 2.7.4.25). Catalysed by CMP/dCMP kinase: KBP50_08560.
  dCTP <=> dUTP. dCTP + H2O <=> dUTP + Ammonia (R02325, EC 3.5.4.13). Catalysed by dCTP deaminase: dcd (KBP50_14420).
  dUDP <=> dUMP. ATP + dUMP <=> ADP + dUDP (R02098, EC 2.7.4.9). Catalysed by dTMP kinase: KBP50_00410.
  dUMP <=> dCMP. dCMP + H2O <=> dUMP + Ammonia (R01663, EC 3.5.4.12). Catalysed by dCMP deaminase: KBP50_07615.
  dUTP <=> UTP. UTP + Formate <=> dUTP + CO2 + H2O (R11635, EC 1.1.98.6). Catalysed by ribonucleoside-triphosphate reductase (formate): KBP50_02715.
  CTP <=> dCTP. CTP + Formate <=> dCTP + CO2 + H2O (R11636, EC 1.1.98.6). Catalysed by ribonucleoside-triphosphate reductase (formate): KBP50_02715.
  Glutaryl-CoA <=> Glutaconyl-1-CoA. Glutaryl-CoA + Acceptor <=> Glutaconyl-1-CoA + Reduced acceptor (R05579, EC 1.3.99.32). Catalysed by glutaryl-CoA dehydrogenase (non-decarboxylating): KBP50_16850.
  D-Lysine <=> 6-Amino-2-oxohexanoate. D-Lysine + 2-Oxo acid <=> 6-Amino-2-oxohexanoate + D-Amino acid (R02851, EC 2.6.1.21). Catalysed by D-alanine transaminase: dat.
  L-Serine <=> Dehydroalanine. L-Serine <=> Dehydroalanine + H2O (R00590, EC 4.3.1.17). Catalysed by L-serine dehydratase: sdaAA, sdaAB.
  L-Serine <=> 5,10-Methylenetetrahydromethanopterin. L-Serine + 5,6,7,8-Tetrahydromethanopterin <=> 5,10-Methylenetetrahydromethanopterin + Glycine + H2O (R09099, EC 2.1.2.1). Catalysed by glycine hydroxymethyltransferase: KBP50_19825.
  Chitobiose <=> N-Acetyl-D-glucosamine. Chitobiose + H2O <=> 2 N-Acetyl-D-glucosamine (R00022, EC 3.2.1.52). Catalysed by beta-N-acetylhexosaminidase: nagZ (KBP50_12390).
  Uroporphyrinogen I <=> Coproporphyrinogen I. Uroporphyrinogen I <=> Coproporphyrinogen I + 4 CO2 (R04972, EC 4.1.1.37). Catalysed by uroporphyrinogen decarboxylase: hemE.
  Heme <=> Heme O. Heme + H2O + trans,trans-Farnesyl diphosphate <=> Heme O + Diphosphate (R07411, EC 2.5.1.141). Catalysed by heme o synthase: KBP50_02690, KBP50_10390.
  Heme O <=> Heme A. Heme O + H2O + 2 Acceptor <=> Heme A + 2 Reduced acceptor (R07412, EC 1.17.99.9). Catalysed by heme a synthase: KBP50_10395.
  Hydroxyproline <=> L-1-Pyrroline-3-hydroxy-5-carboxylate. Hydroxyproline + NAD+ <=> L-1-Pyrroline-3-hydroxy-5-carboxylate + NADH + H+ (R03291, EC 1.5.1.2). Catalysed by pyrroline-5-carboxylate reductase: proC.
  Hydroxyproline <=> L-1-Pyrroline-3-hydroxy-5-carboxylate. Hydroxyproline + NADP+ <=> L-1-Pyrroline-3-hydroxy-5-carboxylate + NADPH + H+ (R03293, EC 1.5.1.2). Catalysed by pyrroline-5-carboxylate reductase: proC.
  L-Proline <=> D-Proline (R01255, EC 5.1.1.4). Catalysed by proline racemase: KBP50_05420.
  alpha-D-Ribose 1-phosphate <=> D-Ribose 5-phosphate (R01057, EC 5.4.2.2, 5.4.2.7). Catalysed by phosphoglucomutase: KBP50_20135; phosphopentomutase: deoB (KBP50_08350), KBP50_10785.
  UMP <=> Uridine. UMP + H2O <=> Uridine + Orthophosphate (R00963, EC 3.1.3.5). Catalysed by 5'/3'-nucleotidase: surE.
  UMP <=> Uracil. UMP + Diphosphate <=> Uracil + 5-Phospho-alpha-D-ribose 1-diphosphate (R00966, EC 2.4.2.9). Catalysed by uracil phosphoribosyltransferase: upp (KBP50_19820); pyrimidine operon attenuation protein / uracil phosphoribosyltransferase: pyrR (KBP50_10135).
  UMP <=> Uridine. UTP + Uridine <=> UDP + UMP (R00967). Catalysed by uridine kinase: udk.
  UMP <=> Uridine. GTP + Uridine <=> GDP + UMP (R00968, EC 2.7.1.48). Catalysed by uridine kinase: udk.
  UMP <=> Uridine. ITP + Uridine <=> IDP + UMP (R00970). Catalysed by uridine kinase: udk.
  UMP <=> Uridine. dGTP + Uridine <=> dGDP + UMP (R01880). Catalysed by uridine kinase: udk.
  UMP <=> Uridine. dTTP + Uridine <=> dTDP + UMP (R02097). Catalysed by uridine kinase: udk.
  UMP <=> Uridine. dCTP + Uridine <=> dCDP + UMP (R02327). Catalysed by uridine kinase: udk.
  UMP <=> Uridine. dUTP + Uridine <=> dUDP + UMP (R02332). Catalysed by uridine kinase: udk.
  Thiamin diphosphate <=> Thiamin monophosphate. Thiamin diphosphate + H2O <=> Thiamin monophosphate + Orthophosphate (R00615, EC 3.6.1.-). Catalysed by ribosome biogenesis GTPase / thiamine phosphate phosphatase: rsgA.
  Thiamin diphosphate <=> Thiamin triphosphate. Thiamin diphosphate + ADP <=> Thiamin triphosphate + AMP (R11319, EC 2.7.4.3). Catalysed by adenylate kinase: KBP50_00995.
  Inositol 1-phosphate <=> myo-Inositol. Inositol 1-phosphate + H2O <=> myo-Inositol + Orthophosphate (R01185, EC 3.1.3.25). Catalysed by myo-inositol-1(or 4)-monophosphatase: KBP50_10445.
  Links Menaquinol and Menaquinone. 2 Menaquinol + Oxygen + n H+ <=> 2 Menaquinone + 2 H2O + n H+ (R09492, EC 7.1.1.5). Catalysed by cytochrome aa3-600 menaquinol oxidase subunit II: qoxA (KBP50_02935); cytochrome aa3-600 menaquinol oxidase subunit I: qoxB (KBP50_02940), ctaD (KBP50_20060); cytochrome aa3-600 menaquinol oxidase subunit III: qoxC (KBP50_02945); cytochrome aa3-600 menaquinol oxidase subunit IV: qoxD (KBP50_02950).
  Menaquinone <=> Menaquinol. Menaquinone + H+ + NADH <=> Menaquinol + NAD+ (R02964, EC 1.6.5.2). Catalysed by NAD(P)H dehydrogenase (quinone): wrbA (KBP50_20530); NAD(P)H dehydrogenase (quinone): KBP50_14310.
  2-Polyprenyl-6-methoxy-1,4-benzoquinone <=> 2-Polyprenyl-3-methyl-6-methoxy-1,4-benzoquinone. 2-Polyprenyl-6-methoxy-1,4-benzoquinone + S-Adenosyl-L-methionine <=> 2-Polyprenyl-3-methyl-6-methoxy-1,4-benzoquinone + S-Adenosyl-L-homocysteine (R08774). Catalysed by demethylmenaquinone methyltransferase / 2-methoxy-6-polyprenyl-1,4-benzoquinol methylase: menG.
  Links Ubiquinol and Ubiquinone. 2 Ubiquinol + Oxygen + 4 H+ <=> 2 Ubiquinone + 2 H2O + 4 H+ (R11325, EC 7.1.1.7). Catalysed by cytochrome bd ubiquinol oxidase subunit I: KBP50_03940, KBP50_16360; cytochrome bd ubiquinol oxidase subunit II: cydB (KBP50_03935), KBP50_16355.
  meso-2,6-Diaminoheptanedioate <=> UDP-N-acetylmuramoyl-L-alanyl-gamma-D-glutamyl-meso-2,6-diaminopimelate. ATP + UDP-N-acetylmuramoyl-L-alanyl-D-glutamate + meso-2,6-Diaminoheptanedioate <=> ADP + Orthophosphate + UDP-N-acetylmuramoyl-L-alanyl-gamma-D-glutamyl-meso-2,6-diaminopimelate (R02788, EC 6.3.2.13). Catalysed by UDP-N-acetylmuramoyl-L-alanyl-D-glutamate--2,6-diaminopimelate ligase: KBP50_10240.
  UDP-N-acetylmuramoyl-L-alanyl-gamma-D-glutamyl-meso-2,6-diaminopimelate <=> UDP-N-acetylmuramoyl-L-alanyl-D-glutamyl-6-carboxy-L-lysyl-D-alanyl-D-alanine. ATP + UDP-N-acetylmuramoyl-L-alanyl-gamma-D-glutamyl-meso-2,6-diaminopimelate + D-Alanyl-D-alanine <=> ADP + Orthophosphate + UDP-N-acetylmuramoyl-L-alanyl-D-glutamyl-6-carboxy-L-lysyl-D-alanyl-D-alanine (R04617, EC 6.3.2.10). Catalysed by UDP-N-acetylmuramoyl-tripeptide--D-alanyl-D-alanine ligase: KBP50_10235.
  UDP-N-acetylmuramoyl-L-alanyl-D-glutamyl-6-carboxy-L-lysyl-D-alanyl-D-alanine <=> Undecaprenyl-diphospho-N-acetylmuramoyl-L-alanyl-D-glutamyl-meso-2,6-diaminopimeloyl-D-alanyl-D-alanine. UDP-N-acetylmuramoyl-L-alanyl-D-glutamyl-6-carboxy-L-lysyl-D-alanyl-D-alanine + di-trans,poly-cis-Undecaprenyl phosphate <=> UMP + Undecaprenyl-diphospho-N-acetylmuramoyl-L-alanyl-D-glutamyl-meso-2,6-diaminopimeloyl-D-alanyl-D-alanine (R05630, EC 2.7.8.13). Catalysed by phospho-N-acetylmuramoyl-pentapeptide-transferase: KBP50_10230.
  Undecaprenyl-diphospho-N-acetylmuramoyl-L-alanyl-D-glutamyl-meso-2,6-diaminopimeloyl-D-alanyl-D-alanine <=> Undecaprenyl-diphospho-N-acetylmuramoyl-(N-acetylglucosamine)-L-alanyl-D-glutamyl-meso-2,6-diaminopimeloyl-D-alanyl-D-alanine. Undecaprenyl-diphospho-N-acetylmuramoyl-L-alanyl-D-glutamyl-meso-2,6-diaminopimeloyl-D-alanyl-D-alanine + UDP-N-acetyl-alpha-D-glucosamine <=> Undecaprenyl-diphospho-N-acetylmuramoyl-(N-acetylglucosamine)-L-alanyl-D-glutamyl-meso-2,6-diaminopimeloyl-D-alanyl-D-alanine + UDP (R05032, EC 2.4.1.227). Catalysed by UDP-N-acetylglucosamine--N-acetylmuramyl-(pentapeptide) pyrophosphoryl-undecaprenol N-acetylglucosamine transferase: KBP50_04535.
  Sucrose <=> D-Glucose + D-Fructose. Sucrose + H2O <=> D-Fructose + D-Glucose (R00801, EC 3.2.1.10, 3.2.1.20, 3.2.1.26). Catalysed by oligo-1,6-glucosidase: KBP50_02755; alpha-glucosidase: KBP50_04320, KBP50_12445; beta-fructofuranosidase: KBP50_13710.
  alpha,alpha'-Trehalose 6-phosphate <=> D-Glucose. H2O + alpha,alpha'-Trehalose 6-phosphate <=> D-Glucose + D-Glucose 6-phosphate (R00837, EC 3.2.1.122, 3.2.1.93). Catalysed by trehalose-6-phosphate hydrolase: treC (KBP50_16225); maltose-6'-phosphate glucosidase: KBP50_00245, KBP50_19200, KBP50_20375, KBP50_21165.
  Cellobiose <=> D-Glucose. Cellobiose + H2O <=> 2 D-Glucose (R00306, EC 3.2.1.21). Catalysed by beta-glucosidase: KBP50_02390.
  Cellodextrin <=> Cellobiose. Cellodextrin + (n-2) H2O <=> (n-2) D-Glucose + Cellobiose (R02887, EC 3.2.1.21). Catalysed by beta-glucosidase: KBP50_02390.
  beta-D-Glucoside <=> D-Glucose. beta-D-Glucoside + H2O <=> D-Glucose + ROH (R03527, EC 3.2.1.21). Catalysed by beta-glucosidase: KBP50_02390.
  D-Glucuronolactone <=> D-Glucarate. D-Glucuronolactone + NAD+ + 2 H2O <=> D-Glucarate + NADH + H+ (R02957, EC 1.2.1.3). Catalysed by aldehyde dehydrogenase (NAD+): KBP50_05440, KBP50_08285, KBP50_13945, KBP50_17065, KBP50_21490.
  2,5-Dioxopentanoate <=> 2-Oxoglutarate. 2,5-Dioxopentanoate + NAD+ + H2O <=> 2-Oxoglutarate + NADH + H+ (R11768, EC 1.2.1.-). Catalysed by alpha-ketoglutaric semialdehyde dehydrogenase: KBP50_16890.
  L-Xylulose <=> L-Xylulose 1-phosphate. ATP + L-Xylulose <=> ADP + L-Xylulose 1-phosphate (R01902, EC 2.7.1.5). Catalysed by rhamnulokinase: KBP50_01275, rhaB (KBP50_15235).
  L-Xylulose 1-phosphate <=> Glycolaldehyde. L-Xylulose 1-phosphate <=> Glycerone phosphate + Glycolaldehyde (R01785, EC 4.1.2.19). Catalysed by rhamnulose-1-phosphate aldolase: rhaD (KBP50_15225).
  O-Succinyl-L-homoserine <=> 2-Oxobutanoate. O-Succinyl-L-homoserine + H2O <=> 2-Oxobutanoate + Succinate + Ammonia (R00999, EC 2.5.1.48). Catalysed by cystathionine gamma-synthase: KBP50_17205.
  O-Succinyl-L-homoserine <=> L-Homocysteine. O-Succinyl-L-homoserine + Hydrogen sulfide <=> L-Homocysteine + Succinate (R01288, EC 2.5.1.48). Catalysed by cystathionine gamma-synthase: KBP50_17205.
  Indole-3-acetaldehyde <=> Indole-3-acetate. Indole-3-acetaldehyde + NAD+ + H2O <=> Indole-3-acetate + NADH + H+ (R02678, EC 1.2.1.3). Catalysed by aldehyde dehydrogenase (NAD+): KBP50_05440, KBP50_08285, KBP50_13945, KBP50_17065, KBP50_21490.
  (Indol-3-yl)acetamide <=> Indole-3-acetate. (Indol-3-yl)acetamide + H2O <=> Indole-3-acetate + Ammonia (R03096, EC 3.5.1.4). Catalysed by amidase: KBP50_13610, KBP50_18330.
  L-Formylkynurenine <=> Formylanthranilate. L-Formylkynurenine + H2O <=> Formylanthranilate + L-Alanine (R03936, EC 3.7.1.3). Catalysed by kynureninase: kynU.
  Formylanthranilate <=> Anthranilate. Formylanthranilate + H2O <=> Formate + Anthranilate (R00988, EC 3.5.1.9). Catalysed by arylformamidase: kynB.
  Anthranilate <=> L-Kynurenine. L-Kynurenine + H2O <=> Anthranilate + L-Alanine (R00987, EC 3.7.1.3). Catalysed by kynureninase: kynU.
  3-Hydroxyanthranilate <=> Cinnavalininate. 2 3-Hydroxyanthranilate + 4 Oxygen <=> Cinnavalininate + 2 Superoxide + 2 Hydrogen peroxide + 2 H+ (R02670, EC 1.11.1.6). Catalysed by catalase: KBP50_18825, KBP50_20505.
  Nicotinate D-ribonucleotide <=> Nicotinate. Nicotinate D-ribonucleotide + Diphosphate + ADP + Orthophosphate <=> Nicotinate + 5-Phospho-alpha-D-ribose 1-diphosphate + ATP + H2O + H+ (R01724, EC 6.3.4.21). Catalysed by nicotinate phosphoribosyltransferase: KBP50_05980.
  Nicotinate D-ribonucleotide <=> Nicotinate D-ribonucleoside. Nicotinate D-ribonucleotide + H2O <=> Nicotinate D-ribonucleoside + Orthophosphate (R03346, EC 3.1.3.5). Catalysed by 5'/3'-nucleotidase: surE.
  Nicotinate D-ribonucleoside <=> Nicotinate. Nicotinate D-ribonucleoside + Orthophosphate <=> Nicotinate + alpha-D-Ribose 1-phosphate + H+ (R02295, EC 2.4.2.1). Catalysed by purine-nucleoside phosphorylase: KBP50_08355; purine-nucleoside phosphorylase: deoD.
  NAD+ <=> NADP+. ATP + NAD+ <=> ADP + NADP+ (R00104, EC 2.7.1.23). Catalysed by NAD+ kinase: KBP50_05210, KBP50_06115.
  NAD+ <=> Nicotinamide. NAD+ + Histone N6-acetyl-L-lysine + H2O <=> Nicotinamide + Histone-L-lysine + O-Acetyl-ADP-ribose + H+ (R10633, EC 2.3.1.286). Catalysed by NAD-dependent protein deacetylase/lipoamidase: KBP50_20900.
  NAD+ <=> Nicotinamide. NAD+ + Protein N6-acetyl-L-lysine + H2O <=> Nicotinamide + Protein lysine + O-Acetyl-ADP-ribose + H+ (R10634, EC 2.3.1.286). Catalysed by NAD-dependent protein deacetylase/lipoamidase: KBP50_20900.
  dGDP <=> dGTP. dGTP + Pyruvate <=> dGDP + Phosphoenolpyruvate (R01858, EC 2.7.1.40). Catalysed by pyruvate kinase: pyk.
  dGDP <=> dGMP. ATP + dGMP <=> ADP + dGDP (R02090, EC 2.7.4.8). Catalysed by guanylate kinase: gmk.
  dCDP <=> dCMP. ATP + dCMP <=> ADP + dCDP (R01665, EC 2.7.4.25). Catalysed by CMP/dCMP kinase: KBP50_08560.
  4-Methyl-2-oxopentanoate <=> L-Leucine. L-Leucine + H2O + NAD+ <=> 4-Methyl-2-oxopentanoate + Ammonia + NADH + H+ (R01088, EC 1.4.1.9). Catalysed by leucine dehydrogenase: KBP50_08215.
  Links Enzyme N6-(lipoyl)lysine + 4-Methyl-2-oxopentanoate and [Dihydrolipoyllysine-residue (2-methylpropanoyl)transferase] S-(3-methylbutanoyl)dihydrolipoyllysine. 4-Methyl-2-oxopentanoate + Enzyme N6-(lipoyl)lysine <=> [Dihydrolipoyllysine-residue (2-methylpropanoyl)transferase] S-(3-methylbutanoyl)dihydrolipoyllysine + CO2 (R01702, EC 1.2.4.4). Catalysed by 2-oxoisovalerate dehydrogenase E1 component subunit alpha: pdhA, KBP50_08230; 2-oxoisovalerate dehydrogenase E1 component subunit beta: KBP50_02900, KBP50_08235.
  L-Alanine <=> Pyruvate. L-Alanine + NAD+ + H2O <=> Pyruvate + Ammonia + NADH + H+ (R00396, EC 1.4.1.1). Catalysed by alanine dehydrogenase: ald (KBP50_06155).
  L-Alanine <=> D-Alanine (R00401, EC 5.1.1.1). Catalysed by alanine racemase: alr (KBP50_18890).
  Formate <=> CO2. Formate + NAD+ <=> H+ + CO2 + NADH (R00519, EC 1.17.1.9). Catalysed by formate dehydrogenase: KBP50_13840.
  L-Citrulline <=> L-Arginine. L-Arginine + H2O <=> L-Citrulline + Ammonia (R00552, EC 3.5.3.6). Catalysed by arginine deiminase: arcA (KBP50_14210).
  N(omega)-Hydroxyarginine <=> Nitric oxide. 2 N(omega)-Hydroxyarginine + Reduced flavodoxin + 2 Oxygen <=> 2 L-Citrulline + 2 Nitric oxide + Oxidized flavodoxin + 2 H2O (R11713, EC 1.14.14.47). Catalysed by nitric-oxide synthase, bacterial: KBP50_13320.
  4-Guanidinobutanamide <=> 4-Guanidinobutanoate. 4-Guanidinobutanamide + H2O <=> 4-Guanidinobutanoate + Ammonia (R03180, EC 3.5.1.4). Catalysed by amidase: KBP50_13610, KBP50_18330.
  D-Arginine <=> 5-Guanidino-2-oxopentanoate. D-Arginine + 2-Oxo acid <=> 5-Guanidino-2-oxopentanoate + D-Amino acid (R02924, EC 2.6.1.21). Catalysed by D-alanine transaminase: dat.
  L-Arginine <=> N(omega)-Hydroxyarginine. 2 L-Arginine + 2 Reduced flavodoxin + 2 Oxygen <=> 2 N(omega)-Hydroxyarginine + 2 Oxidized flavodoxin + 2 H2O (R11712, EC 1.14.14.47). Catalysed by nitric-oxide synthase, bacterial: KBP50_13320.
  L-Citrulline <=> L-Arginine. 2 L-Arginine + 3 Reduced flavodoxin + 4 Oxygen <=> 2 L-Citrulline + 2 Nitric oxide + 3 Oxidized flavodoxin + 4 H2O (R11711, EC 1.14.14.47). Catalysed by nitric-oxide synthase, bacterial: KBP50_13320.
  Indole <=> L-Tryptophan. L-Serine + Indole <=> L-Tryptophan + H2O (R00674, EC 4.2.1.20). Catalysed by tryptophan synthase alpha chain: KBP50_15675; tryptophan synthase beta chain: trpB.
  Pyridoxamine phosphate <=> Pyridoxamine. ATP + Pyridoxamine <=> ADP + Pyridoxamine phosphate (R02493, EC 2.7.1.35). Catalysed by pyridoxine kinase: pdxK.
  D-Gluconic acid <=> 6-Phospho-D-gluconate. ATP + D-Gluconic acid <=> ADP + 6-Phospho-D-gluconate (R01737, EC 2.7.1.12). Catalysed by gluconokinase: gntK (KBP50_15395).
  O-Phospho-L-serine <=> L-Cysteine. O-Phospho-L-serine + Hydrogen sulfide <=> L-Cysteine + Orthophosphate (R07274, EC 2.5.1.47). Catalysed by cysteine synthase: cysK.
  Thiamine <=> 5-(2-Hydroxyethyl)-4-methylthiazole + 4-Amino-5-hydroxymethyl-2-methylpyrimidine. Thiamine + H2O <=> 4-Amino-5-hydroxymethyl-2-methylpyrimidine + 5-(2-Hydroxyethyl)-4-methylthiazole + H+ (R02133, EC 3.5.99.2). Catalysed by thiaminase (transcriptional activator TenA): tenA (KBP50_00260), tenA (KBP50_14050).
  4-Amino-5-aminomethyl-2-methylpyrimidine <=> 4-Amino-5-hydroxymethyl-2-methylpyrimidine. 4-Amino-5-aminomethyl-2-methylpyrimidine + H2O <=> 4-Amino-5-hydroxymethyl-2-methylpyrimidine + Ammonia (R09993, EC 3.5.99.2). Catalysed by thiaminase (transcriptional activator TenA): tenA.
  Thymine <=> Thymidine. Thymidine + Orthophosphate <=> Thymine + 2-Deoxy-D-ribose 1-phosphate (R01570, EC 2.4.2.2). Catalysed by pyrimidine-nucleoside phosphorylase: KBP50_08360.
  Thymidine <=> dTMP. ATP + Thymidine <=> ADP + dTMP (R01567, EC 2.7.1.21). Catalysed by thymidine kinase: KBP50_19880.
  Thymidine <=> dTMP. dTMP + H2O <=> Thymidine + Orthophosphate (R01569, EC 3.1.3.5). Catalysed by 5'/3'-nucleotidase: surE.
  3-Hydroxypimeloyl-CoA <=> 3-Oxopimeloyl-CoA. 3-Hydroxypimeloyl-CoA + NAD+ <=> 3-Oxopimeloyl-CoA + NADH + H+ (R05305, EC 1.1.1.35). Catalysed by 3-hydroxyacyl-CoA dehydrogenase: KBP50_11580.
  3-Oxopimeloyl-CoA <=> Glutaryl-CoA. 3-Oxopimeloyl-CoA + CoA <=> Glutaryl-CoA + Acetyl-CoA (R05586, EC 2.3.1.16). Catalysed by acetyl-CoA acyltransferase: KBP50_11575, KBP50_13495.
  Biotin <=> Biotinyl-5'-AMP. ATP + Biotin <=> Diphosphate + Biotinyl-5'-AMP (R01074, EC 6.3.4.15). Catalysed by BirA family transcriptional regulator, biotin operon repressor / biotin---[acetyl-CoA-carboxylase] ligase: KBP50_08755.
  Biotinyl-5'-AMP <=> Holo-[carboxylase]. Biotinyl-5'-AMP + Apo-[carboxylase] <=> AMP + Holo-[carboxylase] (R05145, EC 6.3.4.15). Catalysed by BirA family transcriptional regulator, biotin operon repressor / biotin---[acetyl-CoA-carboxylase] ligase: KBP50_08755.
  Allantoate <=> (S)-Ureidoglycine. Allantoate + H2O <=> (S)-Ureidoglycine + Ammonia + CO2 (R02423, EC 3.5.3.9). Catalysed by allantoate deiminase: KBP50_01315.
  HCO3- <=> CO2. HCO3- + H+ <=> CO2 + H2O (R10092, EC 4.2.1.1). Catalysed by carbonic anhydrase: KBP50_00370; carbonic anhydrase: KBP50_05835, KBP50_13915.
  Starch <=> Dextrin. Starch <=> Dextrin + Maltose (R02112, EC 3.2.1.133). Catalysed by cyclomaltodextrinase / maltogenic alpha-amylase / neopullulanase: KBP50_05030, KBP50_12465.
  Cyclomaltodextrin <=> Maltodextrin. Cyclomaltodextrin + H2O <=> Maltodextrin (R03122, EC 3.2.1.54). Catalysed by cyclomaltodextrinase / maltogenic alpha-amylase / neopullulanase: KBP50_05030, KBP50_12465.
  Maltodextrin <=> Maltose. Maltodextrin + H2O <=> Maltose (R11262, EC 3.2.1.133). Catalysed by cyclomaltodextrinase / maltogenic alpha-amylase / neopullulanase: KBP50_05030, KBP50_12465.
  Maltose <=> D-Glucose. Maltose + H2O <=> 2 D-Glucose (R00028, EC 3.2.1.20). Catalysed by alpha-glucosidase: KBP50_04320, KBP50_12445.
  Tetrahydrobiopterin <=> 7,8-Dihydrobiopterin. Tetrahydrobiopterin + NADP+ <=> 7,8-Dihydrobiopterin + NADPH + H+ (R11765, EC 1.5.1.3). Catalysed by dihydrofolate reductase: KBP50_08910.
  Naringenin <=> Naringenin 7-O-beta-D-glucoside. Naringenin 7-O-beta-D-glucoside + H2O <=> Naringenin + beta-D-Glucose (R13081, EC 3.2.1.21). Catalysed by beta-glucosidase: KBP50_02390.
  (S)-4-Hydroxymandelonitrile <=> Dhurrin. Dhurrin + H2O <=> (S)-4-Hydroxymandelonitrile + beta-D-Glucose (R10035, EC 3.2.1.21). Catalysed by beta-glucosidase: KBP50_02390.
  Reduced FMN <=> FMN. Reduced FMN + NADP+ <=> FMN + NADPH + H+ (R05706, EC 1.5.1.38). Catalysed by FMN reductase: KBP50_11330, KBP50_11585; FMN reductase (NADPH): nfsA (KBP50_10650).
  Formaldehyde <=> Formate. Formaldehyde + NAD+ + H2O <=> Formate + NADH + H+ (R00604, EC 1.2.1.46). Catalysed by glutathione-independent formaldehyde dehydrogenase: fdhA (KBP50_11435).
  Molybdoenzyme molybdenum cofactor <=> Guanylyl molybdenum cofactor. Molybdoenzyme molybdenum cofactor + GTP <=> Guanylyl molybdenum cofactor + Diphosphate (R11581, EC 2.7.7.77). Catalysed by molybdenum cofactor guanylyltransferase: KBP50_02425.
  5-Oxoproline <=> L-Glutamate. ATP + 5-Oxoproline + 2 H2O <=> ADP + Orthophosphate + L-Glutamate (R00251, EC 3.5.2.9). Catalysed by 5-oxoprolinase (ATP-hydrolysing) subunit A: KBP50_11890.
  Propanoate <=> Propanoyl-CoA. ATP + Propanoate + CoA <=> AMP + Diphosphate + Propanoyl-CoA (R00925, EC 6.2.1.1). Catalysed by acetyl-CoA synthetase: acsA, KBP50_03395.
  Propanoate <=> Propanoyl phosphate. ATP + Propanoate <=> ADP + Propanoyl phosphate (R01353, EC 2.7.2.1). Catalysed by acetate kinase: KBP50_06140.
  D-Galactosamine 6-phosphate <=> D-Tagatose 6-phosphate. D-Galactosamine 6-phosphate + H2O <=> D-Tagatose 6-phosphate + Ammonia (R08365, EC 3.5.99.-). Catalysed by D-galactosamine 6-phosphate deaminase/isomerase: KBP50_19305.
  D-Tagatose 6-phosphate <=> D-Tagatose 1,6-bisphosphate. D-Tagatose 6-phosphate + ATP <=> D-Tagatose 1,6-bisphosphate + ADP (R03236, EC 2.7.1.11, 2.7.1.144). Catalysed by 6-phosphofructokinase 1: pfkA; tagatose 6-phosphate kinase: KBP50_19270.
  D-Tagatose 1,6-bisphosphate <=> D-Glyceraldehyde 3-phosphate. D-Tagatose 1,6-bisphosphate <=> Glycerone phosphate + D-Glyceraldehyde 3-phosphate (R01069, EC 4.1.2.40). Catalysed by tagatose 1,6-diphosphate aldolase GatY/KbaY: KBP50_19275, KBP50_20665.
  D-Tagatose 6-phosphate <=> D-Tagatose 1,6-bisphosphate. CTP + D-Tagatose 6-phosphate <=> CDP + D-Tagatose 1,6-bisphosphate (R03237, EC 2.7.1.11). Catalysed by 6-phosphofructokinase 1: pfkA.
  D-Tagatose 6-phosphate <=> D-Tagatose 1,6-bisphosphate. UTP + D-Tagatose 6-phosphate <=> UDP + D-Tagatose 1,6-bisphosphate (R03238, EC 2.7.1.11). Catalysed by 6-phosphofructokinase 1: pfkA.
  D-Tagatose 6-phosphate <=> D-Tagatose 1,6-bisphosphate. ITP + D-Tagatose 6-phosphate <=> IDP + D-Tagatose 1,6-bisphosphate (R03239, EC 2.7.1.11). Catalysed by 6-phosphofructokinase 1: pfkA.
  myo-Inositol 4-phosphate <=> myo-Inositol. myo-Inositol 4-phosphate + H2O <=> myo-Inositol + Orthophosphate (R01186, EC 3.1.3.25). Catalysed by myo-inositol-1(or 4)-monophosphatase: KBP50_10445.
  Glycerone <=> Glycerone phosphate. Phosphoenolpyruvate + Glycerone <=> Pyruvate + Glycerone phosphate (R01012, EC 2.7.1.121). Catalysed by phosphoenolpyruvate---glycerone phosphotransferase subunit DhaK: dhaK (KBP50_13065); phosphoenolpyruvate---glycerone phosphotransferase subunit DhaL: dhaL (KBP50_13060); phosphoenolpyruvate---glycerone phosphotransferase subunit DhaM: KBP50_13055.
  Glycerone <=> Glycerol. Glycerol + NAD+ <=> Glycerone + NADH + H+ (R01034, EC 1.1.1.6). Catalysed by glycerol dehydrogenase: KBP50_16935.
  4-Aminobutyraldehyde <=> 4-Aminobutanoate. 4-Aminobutyraldehyde + NADP+ + H2O <=> 4-Aminobutanoate + NADPH + H+ (R01986, EC 1.2.1.3). Catalysed by aldehyde dehydrogenase (NAD+): KBP50_05440, KBP50_08285, KBP50_13945, KBP50_17065, KBP50_21490.
  4-Aminobutyraldehyde <=> 4-Aminobutanoate. 4-Aminobutyraldehyde + NAD+ + H2O <=> 4-Aminobutanoate + NADH + H+ (R02549, EC 1.2.1.3). Catalysed by aldehyde dehydrogenase (NAD+): KBP50_05440, KBP50_08285, KBP50_13945, KBP50_17065, KBP50_21490.
  Putrescine <=> N-Acetylputrescine. Acetyl-CoA + Putrescine <=> CoA + N-Acetylputrescine (R01154, EC 2.3.1.57). Catalysed by diamine N-acetyltransferase: speG (KBP50_09040), KBP50_12875.
  5-Hydroxy-N-formylkynurenine <=> 5-Hydroxykynurenine. 5-Hydroxy-N-formylkynurenine + H2O <=> 5-Hydroxykynurenine + Formate (R04911, EC 3.5.1.9). Catalysed by arylformamidase: kynB.
  3,4-Dihydroxymandelaldehyde <=> 3,4-Dihydroxyphenylethyleneglycol. 3,4-Dihydroxyphenylethyleneglycol + NAD+ <=> 3,4-Dihydroxymandelaldehyde + NADH + H+ (R04880, EC 1.1.1.1). Catalysed by acetaldehyde dehydrogenase / alcohol dehydrogenase: adhE; alcohol dehydrogenase: KBP50_02580.
  Creatinine <=> Creatine. Creatinine + H2O <=> Creatine (R01884, EC 3.5.2.10). Catalysed by creatinine amidohydrolase: KBP50_13410.
  Creatinine <=> N-Methylhydantoin. Creatinine + H2O <=> N-Methylhydantoin + Ammonia (R02922, EC 3.5.4.21). Catalysed by cytosine/creatinine deaminase: codA.
  N-Methylhydantoin <=> N-Carbamoylsarcosine. ATP + N-Methylhydantoin + 2 H2O <=> ADP + Orthophosphate + N-Carbamoylsarcosine (R03187, EC 3.5.2.14). Catalysed by N-methylhydantoinase A: KBP50_14245; N-methylhydantoinase B: KBP50_14240.
  L-Glutamate 5-semialdehyde <=> L-Glutamate. L-Glutamate 5-semialdehyde + NAD+ + H2O <=> L-Glutamate + NADH + H+ (R00245, EC 1.2.1.88). Catalysed by 1-pyrroline-5-carboxylate dehydrogenase: pruA.
  3'-Phosphoadenylyl sulfate <=> Adenylyl sulfate. 3'-Phosphoadenylyl sulfate + H2O <=> Adenylyl sulfate + Orthophosphate (R00508, EC 3.1.3.7). Catalysed by bifunctional oligoribonuclease and PAP phosphatase NrnA: KBP50_06190.
  Galactitol <=> Galactitol 1-phosphate. Galactitol + Protein N(pi)-phospho-L-histidine <=> Galactitol 1-phosphate + Protein histidine (R05570, EC 2.7.1.200). Catalysed by galactitol PTS system EIIA component: KBP50_14025, KBP50_14185; galactitol PTS system EIIB component: KBP50_13625, KBP50_14020, KBP50_14180; galactitol PTS system EIIC component: KBP50_13630, KBP50_14015, KBP50_14175.
  Lactose <=> alpha-D-Glucose + D-Galactose. Lactose + H2O <=> alpha-D-Glucose + D-Galactose (R01678, EC 3.2.1.23). Catalysed by evolved beta-galactosidase subunit alpha: ebgA (KBP50_16185).
  D-Galactose 6-phosphate <=> D-Tagatose 6-phosphate (R03240, EC 5.3.1.26). Catalysed by galactose-6-phosphate isomerase: lacA (KBP50_01765), lacB (KBP50_01770).
  Raffinose <=> Melibiose. Raffinose + H2O <=> Melibiose + D-Fructose (R02410, EC 3.2.1.26). Catalysed by beta-fructofuranosidase: KBP50_13710.
  Stachyose <=> D-Gal alpha 1->6D-Gal alpha 1->6D-Glucose. Stachyose + H2O <=> D-Gal alpha 1->6D-Gal alpha 1->6D-Glucose + D-Fructose (R03635, EC 3.2.1.26). Catalysed by beta-fructofuranosidase: KBP50_13710.
  sn-Glycerol 3-phosphate <=> Glycerone phosphate. sn-Glycerol 3-phosphate + NAD+ <=> Glycerone phosphate + NADH + H+ (R00842, EC 1.1.1.94). Catalysed by glycerol-3-phosphate dehydrogenase (NAD(P)+): KBP50_08590.
  sn-Glycerol 3-phosphate <=> Glycerone phosphate. sn-Glycerol 3-phosphate + NADP+ <=> Glycerone phosphate + NADPH + H+ (R00844, EC 1.1.1.94). Catalysed by glycerol-3-phosphate dehydrogenase (NAD(P)+): KBP50_08590.
  sn-Glycerol 3-phosphate <=> Glycerol. ATP + Glycerol <=> ADP + sn-Glycerol 3-phosphate (R00847, EC 2.7.1.30). Catalysed by glycerol kinase: glpK (KBP50_13070).
  sn-Glycerol 3-phosphate <=> Glycerone phosphate. sn-Glycerol 3-phosphate + FAD <=> Glycerone phosphate + FADH2 (R00848, EC 1.1.5.3). Catalysed by glycerol-3-phosphate dehydrogenase: KBP50_11945.
  sn-Glycerol 3-phosphate <=> 1-Acyl-sn-glycerol 3-phosphate. Acyl phosphate + sn-Glycerol 3-phosphate <=> 1-Acyl-sn-glycerol 3-phosphate + Orthophosphate (R12241, EC 2.3.1.275). Catalysed by acyl phosphate:glycerol-3-phosphate acyltransferase: plsY (KBP50_09160), KBP50_11350, KBP50_15320.
  1,2-Diacyl-sn-glycerol <=> Phosphatidate. ATP + 1,2-Diacyl-sn-glycerol <=> ADP + Phosphatidate (R02240, EC 2.7.1.107). Catalysed by diacylglycerol kinase (ATP): KBP50_17415.
  1,2-Diacyl-sn-glycerol <=> 3-D-Glucosyl-1,2-diacylglycerol. UDP-glucose + 1,2-Diacyl-sn-glycerol <=> UDP + 3-D-Glucosyl-1,2-diacylglycerol (R02689, EC 2.4.1.315). Catalysed by processive 1,2-diacylglycerol beta-glucosyltransferase: KBP50_12015.

The pathway described above: Metabolic pathways - Virgibacillus pantothenticus
KEGG pathway vpt01100
